Phenylalanine metabolism in Saccharomyces cerevisiae S288C
Subsystem of The Consensus Genome-Scale Metabolic Model of Yeast (hongzhonglu/digital_cell_course), a genome-scale metabolic model of Saccharomyces cerevisiae S288C. It holds 6 reactions and 10 genes.

reaction | equation | compartment | EC | gene rule | PMID
phenylpyruvate decarboxylase | H+ + keto-phenylpyruvate -> CO2 + phenylacetaldehyde | cytoplasm | 4.1.1.43 | ARO10 [YDR380W] | 12902239
aldehyde dehydrogenase (2-phenylethanol, NAD) | H+ + NADH + phenylacetaldehyde -> 2-phenylethanol + NAD | cytoplasm | 1.1.1.-, 1.1.1.1, 1.1.1.284 | ADH5 [YBR145W] or SFA1 [YDL168W] or ADH1 [YOL086C] | 12702265
aldehyde dehydrogenase (2-phenylethanol, NADP) | H+ + NADPH + phenylacetaldehyde -> 2-phenylethanol + NADP(+) | cytoplasm | 1.1.1.2 | ADH7 [YCR105W] or ADH6 [YMR318C] | 11742541, 12423374
aldehyde dehydrogenase (phenylacetaldehyde, NAD) | H2O + NAD + phenylacetaldehyde -> 2 H+ + NADH + phenylacetic acid | cytoplasm | 1.2.1.3 | ALD3 [YMR169C] or ALD2 [YMR170C] | 8801420
R06790 | H+ + phenylacetic acid -> 4-hydroxyphenyl acetate | cytoplasm | - | - | -
D-phenylalanine N-acetyltransferase | acetyl-CoA + D-phenylalanine -> CoA + N-acetyl-D-phenylalanine | cytoplasm | 2.3.1.36 | HPA3 [YEL066W] or HPA2 [YPR193C] | -

Genes: ADH5, SFA1, ADH1, ADH7, ADH6, ALD3, ALD2, ARO10, HPA3, HPA2